L-isoleucine degradation I in an organism or community that the file does not name
Subsystem of filtered-Reactions.tbl (DriesClose/Validation-PaRMMoSaHN), a genome-scale metabolic model of an organism or community that the file does not name. It holds 9 reactions and 1 gene.

reaction | equation | compartment | EC | gene rule | PMID
rxn00806_c0: L-Leucine:2-oxoglutarate aminotransferase | 2-Oxoglutarate + L-Leucine <-> L-Glutamate + 4MOP | cytosol | 2.6.1.42 | KMAKEL_03075 | -
rxn00903_c0: L-Valine:2-oxoglutarate aminotransferase | 2-Oxoglutarate + L-Valine <-> L-Glutamate + 3-Methyl-2-oxobutanoate | cytosol | 2.6.1.42 | KMAKEL_03075 | -
rxn01575_c0: L-Isoleucine:2-oxoglutarate aminotransferase | 2-Oxoglutarate + L-Isoleucine <-> L-Glutamate + 3MOP | cytosol | 2.6.1.42 | KMAKEL_03075 | -
rxn02269_c0: (S)-3-methyl-2-oxopentanoate:NAD+ 2-oxidoreductase (CoA-methylbutanoylating) | NAD + CoA + 3MOP -> CO2 + NADH + 2-Methylbutyryl-CoA | cytosol | 1.2.1.25 | - | -
rxn00899_c0: 3-methyl-2-oxobutanoate:NAD+ oxidoreductase (CoA-mehtylpropanoylating) | NAD + CoA + 3-Methyl-2-oxobutanoate -> CO2 + NADH + Isobutyryl-CoA | cytosol | 1.2.1.25 | - | -
rxn01207_c0: 4-methyl-2-oxopentanoate:NAD+ oxidoreductase (CoA-mehtylpropanoylating) | NAD + CoA + 4MOP -> CO2 + NADH + Isovaleryl-CoA | cytosol | 1.2.1.25 | - | -
rxn02167_c0: (S)-3-Hydroxybutanoyl-CoA hydro-lyase | (S)-3-Hydroxybutyryl-CoA <-> H2O + Crotonyl-CoA | cytosol | 4.2.1.150 | - | -
rxn02168_c0: (3R)-3-Hydroxybutanoyl-CoA hydro-lyase | (R)-3-Hydroxybutanoyl-CoA <-> H2O + Crotonyl-CoA | cytosol | 4.2.1.150 | - | -
rxn03874_c0: rxn03874 | H+ + H2O + Crotonyl-CoA <-> 3-Hydroxybutanoyl-CoA | cytosol | 4.2.1.150 | - | -